De Novo Triacylglycerol Biosynthesis TG(20:3(5Z,8Z,11Z)/24:0/24:0) (SMP0076693, PW077709)

Organism: Bos taurus
Category: Metabolite Pathway / Metabolic

Description
A triglyceride (TG, triacylglycerol, TAG, or triacylglyceride) is an ester derived from glycerol and three fatty acids. Triglycerides are the main constituents of body fat in humans and other animals, as well as vegetable fat. They are also present in the blood to enable the bidirectional transference of adipose fat and blood glucose from the liver, and are a major component of human skin oils (Wikipedia). De novo biosynthesis of triglycerides is also known as the phosphatidic acid pathway, and it is mainly associated with the liver and adipose tissue. All membrane-localized enzymes are coloured dark green in the image. First, dihydroxyacetone phosphate (or glycerone phosphate) from glycolysis is used by the cytosolic enzyme glycerol-3-phosphate dehydrogenase [NAD(+)] to synthesize sn-glycerol 3-phosphate. Second, the mitochondrial outer membrane enzyme glycerol-3-phosphate acyltransferase esterifies an acyl-group to the sn-1 position of sn-glycerol 3-phosphate to form 1-acyl-sn-glycerol 3-phosphate (lysophosphatidic acid or LPA). The next three steps are localized to the endoplasmic reticulum membrane. The enzyme 1-acyl-sn-glycerol-3-phosphate acyltransferase converts LPA into phosphatidic acid (1,2-diacyl-sn-glycerol 3-phosphate) by esterifying an acyl-group to the sn-2 position of the glycerol backbone. Next, magnesium-dependent phosphatidate phosphatase catalyzes the conversion of phosphatidic acid into diacylglycerol. Last, the enzyme diacylglycerol O-acyltransferase synthesizes triacylglycerol from diacylglycerol and a fatty acyl-CoA.

Proteins
Glycerol-3-phosphate dehydrogenase [NAD(+)], cytoplasmic (GPD1, Q5EA88); Dihydroxyacetone phosphate acyltransferase (GNPAT, A4IF87); Lipin 1 (LPIN1, E1BPE8); Diacylglycerol O-acyltransferase 1 (DGAT1, Q8MK44); 1-acyl-sn-glycerol-3-phosphate acyltransferase alpha (AGPAT1, Q95JH2)

Metabolites
Coenzyme A; DG(20:3(5Z,8Z,11Z)/24:0/0:0); Dihydroxyacetone phosphate; Glycerol 3-phosphate; Hydrogen Ion; LPA(20:3(5Z,8Z,11Z)/0:0); Meadoyl-CoA; NAD; NADH; PA(20:3(5Z,8Z,11Z)/24:0); Phosphate; TG(20:3(5Z,8Z,11Z)/24:0/24:0); Tetracosanoyl-CoA; Water

Reactions and transport
1. NADH + Dihydroxyacetone phosphate + Hydrogen Ion => NAD + Glycerol 3-phosphate; enzyme: Glycerol-3-phosphate dehydrogenase [NAD(+)], cytoplasmic (GPD1)
2. Meadoyl-CoA + Glycerol 3-phosphate => Coenzyme A + LPA(20:3(5Z,8Z,11Z)/0:0); enzyme: Dihydroxyacetone phosphate acyltransferase (GNPAT)
3. Transport: LPA(20:3(5Z,8Z,11Z)/0:0) [Mitochondrial Outer Membrane] => LPA(20:3(5Z,8Z,11Z)/0:0) [Endoplasmic Reticulum Membrane]
4. Tetracosanoyl-CoA + LPA(20:3(5Z,8Z,11Z)/0:0) => Coenzyme A + PA(20:3(5Z,8Z,11Z)/24:0); enzyme: 1-acyl-sn-glycerol-3-phosphate acyltransferase alpha (AGPAT1)
5. Water + PA(20:3(5Z,8Z,11Z)/24:0) => DG(20:3(5Z,8Z,11Z)/24:0/0:0) + Phosphate; enzyme: Lipin 1 (LPIN1)
6. Tetracosanoyl-CoA + DG(20:3(5Z,8Z,11Z)/24:0/0:0) => Coenzyme A + TG(20:3(5Z,8Z,11Z)/24:0/24:0); enzyme: Diacylglycerol O-acyltransferase 1 (DGAT1)

Linked pathways
Glycolysis via Dihydroxyacetone phosphate

References
PMID 8944226, PMID 16305752, PMID 11860120, PMID 19393038, PMID 11827942, PMID 12077321